698737.3 (emmamglass/PATHGENN): Exchange and demand reactions
Organism: Staphylococcus lugdunensis HKU09-01
46 reactions.

Boundary reactions, extracellular, both ways: Cytosine; L-Tryptophan; Pyridoxol; Cl-; L-Methionine; L-Tyrosine; HYXN; Ca2+; BIOT; Phosphate; K+; L-Lysine; L-Cysteine; Fe2+; PAN; Nicotinamide; Mg; L-Arginine; Mn2+; L-Glutamate; L-Proline; L-Histidine; Co2+; Riboflavin; Folate; L-Isoleucine; L-Valine; L-Leucine; Na+; L-Alanine; L-Asparagine; L-Aspartate; L-Glutamine; Glycine; L-Phenylalanine; L-Serine; L-Threonine; D-Glucose.

Boundary reactions, cytosol, both ways: O2; CoM; HTP; CoM-S-S-CoB; Nitrate; Oxidized glutathione; H2S2O3.

Boundary reactions, cytosol, leaves the system: Biomass.